1,3-propanediol biosynthesis (engineered) in Enterobacter hormaechei
Subsystem of Enterobacter-Hormaechei (paromita98/RECONSTRUCTION-OF-GENOME-SCALE-METABOLIC-MODEL), a genome-scale metabolic model of Enterobacter hormaechei. It holds 28 reactions and 5 genes.

1. ATP:D-glucose 6-phosphotransferase (rxn00216_c0), EC 2.7.1.1, 2.7.1.2
   D-Glucose + ATP -> H+ + ADP + D-glucose-6-phosphate  (cytosol)
   Genes: NZ_CP035385_1_3350915_3349953

2. D-glucose-6-phosphate aldose-ketose-isomerase (rxn00558_c0), EC 5.3.1.9
   D-glucose-6-phosphate <-> D-fructose-6-phosphate  (cytosol)
   Genes: NZ_CP035385_1_297669_299312

3. ATP:D-fructose-6-phosphate 1-phosphotransferase (rxn00545_c0), EC 2.7.1.11
   ATP + D-fructose-6-phosphate -> H+ + ADP + D-fructose-1,6-bisphosphate  (cytosol)
   Genes: NZ_CP035385_1_4731808_4730849

4. D-fructose-1,6-bisphosphate D-glyceraldehyde-3-phosphate-lyase (glycerone-phosphate-forming) (rxn00786_c0), EC 4.1.2.13, 4.1.2.7
   D-fructose-1,6-bisphosphate <-> Glycerone-phosphate + Glyceraldehyde3-phosphate  (cytosol)
   Genes: NZ_CP035385_1_3135763_3134714

5. sn-Glycerol-3-phosphate:NAD+ 2-oxidoreductase (rxn00611_c0), EC 1.1.1.8
   H+ + NADH + Glycerone-phosphate -> NAD + Glycerol-3-phosphate  (cytosol)
   Genes: NZ_CP035385_1_157809_158825

6. Sedoheptulose 1,7-bisphosphate D-glyceraldehyde-3-phosphate-lyase (rxn01334_c0), EC 4.1.2.13, 4.1.2.7
   Sedoheptulose 1,7-bisphosphate <-> Glycerone-phosphate + D-Erythrose4-phosphate  (cytosol)
   Genes: NZ_CP035385_1_3135763_3134714

7. D-Fructose 1-phosphate D-glyceraldehyde-3-phosphate-lyase (rxn01870_c0), EC 4.1.2.13, 4.1.2.7
   D-fructose-1-phosphate <-> Glycerone-phosphate + D-Glyceraldehyde  (cytosol)
   Genes: NZ_CP035385_1_3135763_3134714

8. beta-D-fructose-1,6-bisphosphate D-glyceraldehyde-3-phosphate-lyase (glycerone-phosphate-forming) (rxn15116_c0), EC 4.1.2.13, 4.1.2.7
   1,6-di-O-phosphonato-beta-D-fructofuranose <-> Glycerone-phosphate + Glyceraldehyde3-phosphate  (cytosol)
   Genes: NZ_CP035385_1_3135763_3134714

9. CTP:D-fructose-6-phosphate 1-phosphotransferase (rxn00554_c0), EC 2.7.1.11
   CTP + D-fructose-6-phosphate -> H+ + CDP + D-fructose-1,6-bisphosphate  (cytosol)
   Genes: NZ_CP035385_1_4731808_4730849

10. UTP:D-fructose-6-phosphate 1-phosphotransferase (rxn00556_c0), EC 2.7.1.11
   UTP + D-fructose-6-phosphate -> H+ + UDP + D-fructose-1,6-bisphosphate  (cytosol)
   Genes: NZ_CP035385_1_4731808_4730849

11. ITP:D-fructose-6-phosphate 1-phosphotransferase (rxn00557_c0), EC 2.7.1.11
   ITP + D-fructose-6-phosphate -> H+ + IDP + D-fructose-1,6-bisphosphate  (cytosol)
   Genes: NZ_CP035385_1_4731808_4730849

12. beta-D-Glucose 6-phosphate ketol-isomerase (rxn02380_c0), EC 5.3.1.9
   beta-D-Glucose 6-phosphate <-> D-fructose-6-phosphate  (cytosol)
   Genes: NZ_CP035385_1_297669_299312

13. alpha-D-Glucose 6-phosphate ketol-isomerase (rxn01977_c0), EC 5.3.1.9
   D-glucose-6-phosphate <-> beta-D-Glucose 6-phosphate  (cytosol)
   Genes: NZ_CP035385_1_297669_299312

14. ATP:beta-D-glucose 6-phosphotransferase (rxn01169_c0), EC 2.7.1.1, 2.7.1.2
   beta-D-Glucose + ATP -> H+ + ADP + beta-D-Glucose 6-phosphate  (cytosol)
   Genes: NZ_CP035385_1_3350915_3349953

15. ATP:Sedoheptulose 7-phosphate 1-phosphotransferase (rxn01343_c0), EC 2.7.1.11
   ATP + Sedoheptulose7-phosphate -> H+ + ADP + Sedoheptulose 1,7-bisphosphate  (cytosol)
   Genes: NZ_CP035385_1_4731808_4730849

16. CTP:Sedoheptulose 7-phosphate 1-phosphotransferase (rxn01346_c0), EC 2.7.1.11
   CTP + Sedoheptulose7-phosphate -> H+ + CDP + Sedoheptulose 1,7-bisphosphate  (cytosol)
   Genes: NZ_CP035385_1_4731808_4730849

17. UTP:Sedoheptulose 7-phosphate 1-phosphotransferase (rxn01347_c0), EC 2.7.1.11
   UTP + Sedoheptulose7-phosphate -> H+ + UDP + Sedoheptulose 1,7-bisphosphate  (cytosol)
   Genes: NZ_CP035385_1_4731808_4730849

18. ITP:Sedoheptulose 7-phosphate 1-phosphotransferase (rxn01348_c0), EC 2.7.1.11
   ITP + Sedoheptulose7-phosphate -> H+ + IDP + Sedoheptulose 1,7-bisphosphate  (cytosol)
   Genes: NZ_CP035385_1_4731808_4730849

19. ATP:D-tagatose-6-phosphate 1-phosphotransferase (rxn02314_c0), EC 2.7.1.11
   ATP + D-Tagatose 6-phosphate -> H+ + ADP + D-Tagatose 1,6-biphosphate  (cytosol)
   Genes: NZ_CP035385_1_4731808_4730849

20. CTP:D-Tagatose 6-phosphate 1-phosphotransferase (rxn02315_c0), EC 2.7.1.11
   CTP + D-Tagatose 6-phosphate -> H+ + CDP + D-Tagatose 1,6-biphosphate  (cytosol)
   Genes: NZ_CP035385_1_4731808_4730849

21. UTP:D-Tagatose 6-phosphate 1-phosphotransferase (rxn02316_c0), EC 2.7.1.11
   UTP + D-Tagatose 6-phosphate -> H+ + UDP + D-Tagatose 1,6-biphosphate  (cytosol)
   Genes: NZ_CP035385_1_4731808_4730849

22. ITP:D-Tagatose 6-phosphate 1-phosphotransferase (rxn02317_c0), EC 2.7.1.11
   ITP + D-Tagatose 6-phosphate -> H+ + IDP + D-Tagatose 1,6-biphosphate  (cytosol)
   Genes: NZ_CP035385_1_4731808_4730849

23. ATP:alpha-D-glucose 6-phosphotransferase (rxn15249_c0), EC 2.7.1.1, 2.7.1.2
   ATP + ALPHA-D-GLUCOSE -> H+ + ADP + 6-O-phosphonato-alpha-D-glucopyranose  (cytosol)
   Genes: NZ_CP035385_1_3350915_3349953

24. alpha-D-Glucose 6-phosphate ketol-isomerase (rxn15364_c0), EC 5.3.1.9
   6-O-phosphonato-alpha-D-glucopyranose <-> 6-O-phosphonato-beta-D-fructofuranose  (cytosol)
   Genes: NZ_CP035385_1_297669_299312

25. CTP:D-fructose-6-phosphate 1-phosphotransferase (rxn15063_c0), EC 2.7.1.11
   CTP + 6-O-phosphonato-beta-D-fructofuranose -> H+ + CDP + 1,6-di-O-phosphonato-beta-D-fructofuranose  (cytosol)
   Genes: NZ_CP035385_1_4731808_4730849

26. UTP:D-fructose-6-phosphate 1-phosphotransferase (rxn15065_c0), EC 2.7.1.11
   UTP + 6-O-phosphonato-beta-D-fructofuranose -> H+ + UDP + 1,6-di-O-phosphonato-beta-D-fructofuranose  (cytosol)
   Genes: NZ_CP035385_1_4731808_4730849

27. ITP:D-fructose-6-phosphate 1-phosphotransferase (rxn15066_c0), EC 2.7.1.11
   ITP + 6-O-phosphonato-beta-D-fructofuranose -> H+ + IDP + 1,6-di-O-phosphonato-beta-D-fructofuranose  (cytosol)
   Genes: NZ_CP035385_1_4731808_4730849

28. ATP:D-fructose-6-phosphate 1-phosphotransferase (rxn15493_c0), EC 2.7.1.11
   ATP + 6-O-phosphonato-beta-D-fructofuranose -> H+ + ADP + 1,6-di-O-phosphonato-beta-D-fructofuranose  (cytosol)
   Genes: NZ_CP035385_1_4731808_4730849